One subsystem of AGORA2 Clostridiaceae nov ERR2221331, a genome-scale metabolic model of Clostridiaceae nov ERR2221331, version 2.01: 10 reactions and 30 genes.

1. Citrate Lyase, EC 4.1.3.6
   Citrate -> Acetate + Oxaloacetate  (cytosol)
   Genes: (ERR2221331.contigs.RAST.CDS.3667 or ERR2221331.contigs.RAST.CDS.3142 or ERR2221331.contigs.RAST.CDS.2681) or (ERR2221331.contigs.RAST.CDS.3668 or ERR2221331.contigs.RAST.CDS.2682 or ERR2221331.contigs.RAST.CDS.3143) or (ERR2221331.contigs.RAST.CDS.3141 or ERR2221331.contigs.RAST.CDS.2680 or ERR2221331.contigs.RAST.CDS.3666)
   Rhea 10763; KEGG R00362; MetaNetX MNXR96731

2. Malate Dehydrogenase, EC 1.1.1.299, 1.1.1.37
   L-malate + NAD+ <-> H+ + NADH + Oxaloacetate  (cytosol)
   Genes: ERR2221331.contigs.RAST.CDS.2524
   Rhea 21435; KEGG R00342; MetaNetX MNXR101439

3. phosphoenolpyruvate carboxykinase, EC 4.1.1.49
   ATP + Oxaloacetate <-> ADP + CO2 + Phosphoenolpyruvate  (cytosol)
   Genes: ERR2221331.contigs.RAST.CDS.4200 or ERR2221331.contigs.RAST.CDS.348
   MetaNetX MNXR4383

4. 2-oxoglutarate synthase (rev), EC 1.2.7.3
   CO2 + Reduced ferredoxin + Succinyl-CoA <-> 2-Oxoglutarate + CoA + Oxidized ferredoxin + H+  (cytosol)
   Genes: ERR2221331.contigs.RAST.CDS.2696 or ERR2221331.contigs.RAST.CDS.2698 or ERR2221331.contigs.RAST.CDS.2697 or ERR2221331.contigs.RAST.CDS.2695
   MetaNetX MNXR84838

5. fumarate reductase, EC 1.3.99.1
   Fumarate + Menaquinol 8 -> Menaquinone 8 + Succinate  (cytosol)
   Genes: unknown genes and (ERR2221331.contigs.RAST.CDS.1918 or ERR2221331.contigs.RAST.CDS.2973 or ERR2221331.contigs.RAST.CDS.2701 or ERR2221331.contigs.RAST.CDS.4244 or ERR2221331.contigs.RAST.CDS.3439 or ERR2221331.contigs.RAST.CDS.4168 or ERR2221331.contigs.RAST.CDS.3248 or ERR2221331.contigs.RAST.CDS.1915 or ERR2221331.contigs.RAST.CDS.294 or ERR2221331.contigs.RAST.CDS.3267 or ERR2221331.contigs.RAST.CDS.4143 or ERR2221331.contigs.RAST.CDS.4196)
   MetaNetX MNXR26704

6. succinate dehydrogenase, EC 1.3.5.2
   FAD + Succinate <-> FADH2 + Fumarate  (cytosol)
   Genes: ERR2221331.contigs.RAST.CDS.4143 or ERR2221331.contigs.RAST.CDS.3267 or ERR2221331.contigs.RAST.CDS.294 or ERR2221331.contigs.RAST.CDS.4196 or ERR2221331.contigs.RAST.CDS.4244 or ERR2221331.contigs.RAST.CDS.4168 or ERR2221331.contigs.RAST.CDS.3439 or ERR2221331.contigs.RAST.CDS.2973 or ERR2221331.contigs.RAST.CDS.1918 or ERR2221331.contigs.RAST.CDS.2701 or ERR2221331.contigs.RAST.CDS.1915 or ERR2221331.contigs.RAST.CDS.3248
   MetaNetX MNXR82874

7. fumarate reductase, EC 1.3.99.1
   2-Demethylmenaquinol 8 + Fumarate -> 2-Demethylmenaquinone 8 + Succinate  (cytosol)
   Genes: unknown genes and (ERR2221331.contigs.RAST.CDS.3267 or ERR2221331.contigs.RAST.CDS.4143 or ERR2221331.contigs.RAST.CDS.294 or ERR2221331.contigs.RAST.CDS.4196 or ERR2221331.contigs.RAST.CDS.2701 or ERR2221331.contigs.RAST.CDS.2973 or ERR2221331.contigs.RAST.CDS.1918 or ERR2221331.contigs.RAST.CDS.4244 or ERR2221331.contigs.RAST.CDS.3439 or ERR2221331.contigs.RAST.CDS.4168 or ERR2221331.contigs.RAST.CDS.1915 or ERR2221331.contigs.RAST.CDS.3248) and unknown genes
   MetaNetX MNXR69006

8. succinate dehydrogenase (irreversible), EC 1.3.5.2
   Ubiquinone-8 + Succinate -> Fumarate + Ubiquinol-8  (cytosol)
   Genes: (ERR2221331.contigs.RAST.CDS.3248 or ERR2221331.contigs.RAST.CDS.1915 or ERR2221331.contigs.RAST.CDS.4244 or ERR2221331.contigs.RAST.CDS.4168 or ERR2221331.contigs.RAST.CDS.3439 or ERR2221331.contigs.RAST.CDS.2973 or ERR2221331.contigs.RAST.CDS.1918 or ERR2221331.contigs.RAST.CDS.2701 or ERR2221331.contigs.RAST.CDS.4196 or ERR2221331.contigs.RAST.CDS.294 or ERR2221331.contigs.RAST.CDS.4143 or ERR2221331.contigs.RAST.CDS.3267) and unknown genes
   MetaNetX MNXR69008

9. fumarate reductase, EC 1.3.99.1
   Fumarate + Ubiquinol-8 -> Ubiquinone-8 + Succinate  (cytosol)

10. Fumarase, EC 4.2.1.2
   Fumarate + H2O <-> L-malate  (cytosol)
   Genes: ERR2221331.contigs.RAST.CDS.2679 or ERR2221331.contigs.RAST.CDS.2678
   Rhea 12463; KEGG R01082; MetaNetX MNXR99705

Subsystem: Citric acid cycle